Choline/ethanolaminephosphotransferase (Cholinephosphotransferase 1, Chpt1, UniProt Q66H21) (part 4 of 5)

Organism: Rattus norvegicus

Reactions catalysed
CDP-ethanolamine + DG(18:4(6Z,9Z,12Z,15Z)/22:2(13Z,16Z)/0:0) => Cytidine monophosphate + PE(18:4(6Z,9Z,12Z,15Z)/22:2(13Z,16Z))
CDP-Choline + DG(18:4(6Z,9Z,12Z,15Z)/22:2(13Z,16Z)/0:0) => Cytidine monophosphate + Hydrogen Ion + PC(18:4(6Z,9Z,12Z,15Z)/22:2(13Z,16Z))
CDP-ethanolamine + DG(18:4(6Z,9Z,12Z,15Z)/22:4(7Z,10Z,13Z,16Z)/0:0) => Cytidine monophosphate + PE(18:4(6Z,9Z,12Z,15Z)/22:4(7Z,10Z,13Z,16Z))
CDP-Choline + DG(18:4(6Z,9Z,12Z,15Z)/22:4(7Z,10Z,13Z,16Z)/0:0) => Cytidine monophosphate + Hydrogen Ion + PC(18:4(6Z,9Z,12Z,15Z)/22:4(7Z,10Z,13Z,16Z))
CDP-ethanolamine + DG(18:4(6Z,9Z,12Z,15Z)/22:5(4Z,7Z,10Z,13Z,16Z)/0:0) => Cytidine monophosphate + PE(18:4(6Z,9Z,12Z,15Z)/22:5(4Z,7Z,10Z,13Z,16Z))
CDP-Choline + DG(18:4(6Z,9Z,12Z,15Z)/22:5(4Z,7Z,10Z,13Z,16Z)/0:0) => Cytidine monophosphate + Hydrogen Ion + PC(18:4(6Z,9Z,12Z,15Z)/22:5(4Z,7Z,10Z,13Z,16Z))
CDP-ethanolamine + DG(18:4(6Z,9Z,12Z,15Z)/22:5(7Z,10Z,13Z,16Z,19Z)/0:0) => Cytidine monophosphate + PE(18:4(6Z,9Z,12Z,15Z)/22:5(7Z,10Z,13Z,16Z,19Z))
CDP-Choline + DG(18:4(6Z,9Z,12Z,15Z)/22:5(7Z,10Z,13Z,16Z,19Z)/0:0) => Cytidine monophosphate + Hydrogen Ion + PC(18:4(6Z,9Z,12Z,15Z)/22:5(7Z,10Z,13Z,16Z,19Z))
CDP-ethanolamine + DG(18:4(6Z,9Z,12Z,15Z)/22:6(4Z,7Z,10Z,13Z,16Z,19Z)/0:0) => Cytidine monophosphate + PE(18:4(6Z,9Z,12Z,15Z)/22:6(4Z,7Z,10Z,13Z,16Z,19Z))
CDP-Choline + DG(18:4(6Z,9Z,12Z,15Z)/22:6(4Z,7Z,10Z,13Z,16Z,19Z)/0:0) => Cytidine monophosphate + Hydrogen Ion + PC(18:4(6Z,9Z,12Z,15Z)/22:6(4Z,7Z,10Z,13Z,16Z,19Z))
CDP-ethanolamine + DG(18:4(6Z,9Z,12Z,15Z)/24:0/0:0) => Cytidine monophosphate + PE(18:4(6Z,9Z,12Z,15Z)/24:0)
CDP-Choline + DG(18:4(6Z,9Z,12Z,15Z)/24:0/0:0) => Cytidine monophosphate + Hydrogen Ion + PC(18:4(6Z,9Z,12Z,15Z)/24:0)
CDP-ethanolamine + DG(18:4(6Z,9Z,12Z,15Z)/24:1(15Z)/0:0) => Cytidine monophosphate + PE(18:4(6Z,9Z,12Z,15Z)/24:1(15Z))
CDP-Choline + DG(18:4(6Z,9Z,12Z,15Z)/24:1(15Z)/0:0) => Cytidine monophosphate + Hydrogen Ion + PC(18:4(6Z,9Z,12Z,15Z)/24:1(15Z))
CDP-ethanolamine + DG(20:0/20:0/0:0) => Cytidine monophosphate + PE(20:0/20:0)
CDP-Choline + DG(20:0/20:0/0:0) => Cytidine monophosphate + Hydrogen Ion + PC(20:0/20:0)
CDP-ethanolamine + DG(20:0/20:1(11Z)/0:0) => Cytidine monophosphate + PE(20:0/20:1(11Z))
CDP-Choline + DG(20:0/20:1(11Z)/0:0) => Cytidine monophosphate + Hydrogen Ion + PC(20:0/20:1(11Z))
CDP-ethanolamine + DG(20:0/20:2(11Z,14Z)/0:0) => Cytidine monophosphate + PE(20:0/20:2(11Z,14Z))
CDP-Choline + DG(20:0/20:2(11Z,14Z)/0:0) => Cytidine monophosphate + Hydrogen Ion + PC(20:0/20:2(11Z,14Z))
CDP-ethanolamine + DG(20:0/20:3(5Z,8Z,11Z)/0:0) => Cytidine monophosphate + PE(20:0/20:3(5Z,8Z,11Z))
CDP-Choline + DG(20:0/20:3(5Z,8Z,11Z)/0:0) => Cytidine monophosphate + Hydrogen Ion + PC(20:0/20:3(5Z,8Z,11Z))
CDP-ethanolamine + DG(20:0/20:3(8Z,11Z,14Z)/0:0) => Cytidine monophosphate + PE(20:0/20:3(8Z,11Z,14Z))
CDP-Choline + DG(20:0/20:3(8Z,11Z,14Z)/0:0) => Cytidine monophosphate + Hydrogen Ion + PC(20:0/20:3(8Z,11Z,14Z))
CDP-ethanolamine + DG(20:0/20:4(5Z,8Z,11Z,14Z)/0:0) => Cytidine monophosphate + PE(20:0/20:4(5Z,8Z,11Z,14Z))
CDP-Choline + DG(20:0/20:4(5Z,8Z,11Z,14Z)/0:0) => Cytidine monophosphate + Hydrogen Ion + PC(20:0/20:4(5Z,8Z,11Z,14Z))
CDP-ethanolamine + DG(20:0/20:4(8Z,11Z,14Z,17Z)/0:0) => Cytidine monophosphate + PE(20:0/20:4(8Z,11Z,14Z,17Z))
CDP-Choline + DG(20:0/20:4(8Z,11Z,14Z,17Z)/0:0) => Cytidine monophosphate + Hydrogen Ion + PC(20:0/20:4(8Z,11Z,14Z,17Z))
CDP-ethanolamine + DG(20:0/20:5(5Z,8Z,11Z,14Z,17Z)/0:0) => Cytidine monophosphate + PE(20:0/20:5(5Z,8Z,11Z,14Z,17Z))
CDP-Choline + DG(20:0/20:5(5Z,8Z,11Z,14Z,17Z)/0:0) => Cytidine monophosphate + Hydrogen Ion + PC(20:0/20:5(5Z,8Z,11Z,14Z,17Z))
CDP-ethanolamine + DG(20:0/22:0/0:0) => Cytidine monophosphate + PE(20:0/22:0)
CDP-Choline + DG(20:0/22:0/0:0) => Cytidine monophosphate + Hydrogen Ion + PC(20:0/22:0)
CDP-ethanolamine + DG(20:0/22:1(13Z)/0:0) => Cytidine monophosphate + PE(20:0/22:1(13Z))
CDP-Choline + DG(20:0/22:1(13Z)/0:0) => Cytidine monophosphate + Hydrogen Ion + PC(20:0/22:1(13Z))
CDP-ethanolamine + DG(20:0/22:2(13Z,16Z)/0:0) => Cytidine monophosphate + PE(20:0/22:2(13Z,16Z))
CDP-Choline + DG(20:0/22:2(13Z,16Z)/0:0) => Cytidine monophosphate + Hydrogen Ion + PC(20:0/22:2(13Z,16Z))
CDP-ethanolamine + DG(20:0/22:4(7Z,10Z,13Z,16Z)/0:0) => Cytidine monophosphate + PE(20:0/22:4(7Z,10Z,13Z,16Z))
CDP-Choline + DG(20:0/22:4(7Z,10Z,13Z,16Z)/0:0) => Cytidine monophosphate + Hydrogen Ion + PC(20:0/22:4(7Z,10Z,13Z,16Z))
CDP-ethanolamine + DG(20:0/22:5(4Z,7Z,10Z,13Z,16Z)/0:0) => Cytidine monophosphate + PE(20:0/22:5(4Z,7Z,10Z,13Z,16Z))
CDP-Choline + DG(20:0/22:5(4Z,7Z,10Z,13Z,16Z)/0:0) => Cytidine monophosphate + Hydrogen Ion + PC(20:0/22:5(4Z,7Z,10Z,13Z,16Z))
CDP-ethanolamine + DG(20:0/22:5(7Z,10Z,13Z,16Z,19Z)/0:0) => Cytidine monophosphate + PE(20:0/22:5(7Z,10Z,13Z,16Z,19Z))
CDP-Choline + DG(20:0/22:5(7Z,10Z,13Z,16Z,19Z)/0:0) => Cytidine monophosphate + Hydrogen Ion + PC(20:0/22:5(7Z,10Z,13Z,16Z,19Z))
CDP-ethanolamine + DG(20:0/22:6(4Z,7Z,10Z,13Z,16Z,19Z)/0:0) => Cytidine monophosphate + PE(20:0/22:6(4Z,7Z,10Z,13Z,16Z,19Z))
CDP-Choline + DG(20:0/22:6(4Z,7Z,10Z,13Z,16Z,19Z)/0:0) => Cytidine monophosphate + Hydrogen Ion + PC(20:0/22:6(4Z,7Z,10Z,13Z,16Z,19Z))
CDP-ethanolamine + DG(20:0/24:0/0:0) => Cytidine monophosphate + PE(20:0/24:0)
CDP-Choline + DG(20:0/24:0/0:0) => Cytidine monophosphate + Hydrogen Ion + PC(20:0/24:0)
CDP-ethanolamine + DG(20:0/24:1(15Z)/0:0) => Cytidine monophosphate + PE(20:0/24:1(15Z))
CDP-Choline + DG(20:0/24:1(15Z)/0:0) => Cytidine monophosphate + Hydrogen Ion + PC(20:0/24:1(15Z))
CDP-ethanolamine + DG(20:1(11Z)/20:1(11Z)/0:0) => Cytidine monophosphate + PE(20:1(11Z)/20:1(11Z))
CDP-Choline + DG(20:1(11Z)/20:1(11Z)/0:0) => Cytidine monophosphate + Hydrogen Ion + PC(20:1(11Z)/20:1(11Z))
CDP-ethanolamine + DG(20:1(11Z)/20:2(11Z,14Z)/0:0) => Cytidine monophosphate + PE(20:1(11Z)/20:2(11Z,14Z))
CDP-Choline + DG(20:1(11Z)/20:2(11Z,14Z)/0:0) => Cytidine monophosphate + Hydrogen Ion + PC(20:1(11Z)/20:2(11Z,14Z))
CDP-ethanolamine + DG(20:1(11Z)/20:3(5Z,8Z,11Z)/0:0) => Cytidine monophosphate + PE(20:1(11Z)/20:3(5Z,8Z,11Z))
CDP-Choline + DG(20:1(11Z)/20:3(5Z,8Z,11Z)/0:0) => Cytidine monophosphate + Hydrogen Ion + PC(20:1(11Z)/20:3(5Z,8Z,11Z))
CDP-ethanolamine + DG(20:1(11Z)/20:3(8Z,11Z,14Z)/0:0) => Cytidine monophosphate + PE(20:1(11Z)/20:3(8Z,11Z,14Z))
CDP-Choline + DG(20:1(11Z)/20:3(8Z,11Z,14Z)/0:0) => Cytidine monophosphate + Hydrogen Ion + PC(20:1(11Z)/20:3(8Z,11Z,14Z))
CDP-ethanolamine + DG(20:1(11Z)/20:4(5Z,8Z,11Z,14Z)/0:0) => Cytidine monophosphate + PE(20:1(11Z)/20:4(5Z,8Z,11Z,14Z))
CDP-Choline + DG(20:1(11Z)/20:4(5Z,8Z,11Z,14Z)/0:0) => Cytidine monophosphate + Hydrogen Ion + PC(20:1(11Z)/20:4(5Z,8Z,11Z,14Z))
CDP-ethanolamine + DG(20:1(11Z)/20:4(8Z,11Z,14Z,17Z)/0:0) => Cytidine monophosphate + PE(20:1(11Z)/20:4(8Z,11Z,14Z,17Z))
CDP-Choline + DG(20:1(11Z)/20:4(8Z,11Z,14Z,17Z)/0:0) => Cytidine monophosphate + Hydrogen Ion + PC(20:1(11Z)/20:4(8Z,11Z,14Z,17Z))
CDP-ethanolamine + DG(20:1(11Z)/20:5(5Z,8Z,11Z,14Z,17Z)/0:0) => Cytidine monophosphate + PE(20:1(11Z)/20:5(5Z,8Z,11Z,14Z,17Z))
CDP-Choline + DG(20:1(11Z)/20:5(5Z,8Z,11Z,14Z,17Z)/0:0) => Cytidine monophosphate + Hydrogen Ion + PC(20:1(11Z)/20:5(5Z,8Z,11Z,14Z,17Z))
CDP-ethanolamine + DG(20:1(11Z)/22:0/0:0) => Cytidine monophosphate + PE(20:1(11Z)/22:0)
CDP-Choline + DG(20:1(11Z)/22:0/0:0) => Cytidine monophosphate + Hydrogen Ion + PC(20:1(11Z)/22:0)
CDP-ethanolamine + DG(20:1(11Z)/22:1(13Z)/0:0) => Cytidine monophosphate + PE(20:1(11Z)/22:1(13Z))
CDP-Choline + DG(20:1(11Z)/22:1(13Z)/0:0) => Cytidine monophosphate + Hydrogen Ion + PC(20:1(11Z)/22:1(13Z))
CDP-ethanolamine + DG(20:1(11Z)/22:2(13Z,16Z)/0:0) => Cytidine monophosphate + PE(20:1(11Z)/22:2(13Z,16Z))
CDP-Choline + DG(20:1(11Z)/22:2(13Z,16Z)/0:0) => Cytidine monophosphate + Hydrogen Ion + PC(20:1(11Z)/22:2(13Z,16Z))
CDP-ethanolamine + DG(20:1(11Z)/22:4(7Z,10Z,13Z,16Z)/0:0) => Cytidine monophosphate + PE(20:1(11Z)/22:4(7Z,10Z,13Z,16Z))
CDP-Choline + DG(20:1(11Z)/22:4(7Z,10Z,13Z,16Z)/0:0) => Cytidine monophosphate + Hydrogen Ion + PC(20:1(11Z)/22:4(7Z,10Z,13Z,16Z))
CDP-ethanolamine + DG(20:1(11Z)/22:5(4Z,7Z,10Z,13Z,16Z)/0:0) => Cytidine monophosphate + PE(20:1(11Z)/22:5(4Z,7Z,10Z,13Z,16Z))
CDP-Choline + DG(20:1(11Z)/22:5(4Z,7Z,10Z,13Z,16Z)/0:0) => Cytidine monophosphate + Hydrogen Ion + PC(20:1(11Z)/22:5(4Z,7Z,10Z,13Z,16Z))
CDP-ethanolamine + DG(20:1(11Z)/22:5(7Z,10Z,13Z,16Z,19Z)/0:0) => Cytidine monophosphate + PE(20:1(11Z)/22:5(7Z,10Z,13Z,16Z,19Z))
CDP-Choline + DG(20:1(11Z)/22:5(7Z,10Z,13Z,16Z,19Z)/0:0) => Cytidine monophosphate + Hydrogen Ion + PC(20:1(11Z)/22:5(7Z,10Z,13Z,16Z,19Z))
CDP-ethanolamine + DG(20:1(11Z)/22:6(4Z,7Z,10Z,13Z,16Z,19Z)/0:0) => Cytidine monophosphate + PE(20:1(11Z)/22:6(4Z,7Z,10Z,13Z,16Z,19Z))
CDP-Choline + DG(20:1(11Z)/22:6(4Z,7Z,10Z,13Z,16Z,19Z)/0:0) => Cytidine monophosphate + Hydrogen Ion + PC(20:1(11Z)/22:6(4Z,7Z,10Z,13Z,16Z,19Z))
CDP-ethanolamine + DG(20:1(11Z)/24:0/0:0) => Cytidine monophosphate + PE(20:1(11Z)/24:0)
CDP-Choline + DG(20:1(11Z)/24:0/0:0) => Cytidine monophosphate + Hydrogen Ion + PC(20:1(11Z)/24:0)
CDP-ethanolamine + DG(20:1(11Z)/24:1(15Z)/0:0) => Cytidine monophosphate + PE(20:1(11Z)/24:1(15Z))
CDP-Choline + DG(20:1(11Z)/24:1(15Z)/0:0) => Cytidine monophosphate + Hydrogen Ion + PC(20:1(11Z)/24:1(15Z))
CDP-ethanolamine + DG(20:2(11Z,14Z)/20:2(11Z,14Z)/0:0) => Cytidine monophosphate + PE(20:2(11Z,14Z)/20:2(11Z,14Z))
CDP-Choline + DG(20:2(11Z,14Z)/20:2(11Z,14Z)/0:0) => Cytidine monophosphate + Hydrogen Ion + PC(20:2(11Z,14Z)/20:2(11Z,14Z))
CDP-ethanolamine + DG(20:2(11Z,14Z)/20:3(5Z,8Z,11Z)/0:0) => Cytidine monophosphate + PE(20:2(11Z,14Z)/20:3(5Z,8Z,11Z))
CDP-Choline + DG(20:2(11Z,14Z)/20:3(5Z,8Z,11Z)/0:0) => Cytidine monophosphate + Hydrogen Ion + PC(20:2(11Z,14Z)/20:3(5Z,8Z,11Z))
CDP-ethanolamine + DG(20:2(11Z,14Z)/20:3(8Z,11Z,14Z)/0:0) => Cytidine monophosphate + PE(20:2(11Z,14Z)/20:3(8Z,11Z,14Z))
CDP-Choline + DG(20:2(11Z,14Z)/20:3(8Z,11Z,14Z)/0:0) => Cytidine monophosphate + Hydrogen Ion + PC(20:2(11Z,14Z)/20:3(8Z,11Z,14Z))
CDP-ethanolamine + DG(20:2(11Z,14Z)/20:4(5Z,8Z,11Z,14Z)/0:0) => Cytidine monophosphate + PE(20:2(11Z,14Z)/20:4(5Z,8Z,11Z,14Z))
CDP-Choline + DG(20:2(11Z,14Z)/20:4(5Z,8Z,11Z,14Z)/0:0) => Cytidine monophosphate + Hydrogen Ion + PC(20:2(11Z,14Z)/20:4(5Z,8Z,11Z,14Z))
CDP-ethanolamine + DG(20:2(11Z,14Z)/20:4(8Z,11Z,14Z,17Z)/0:0) => Cytidine monophosphate + PE(20:2(11Z,14Z)/20:4(8Z,11Z,14Z,17Z))
CDP-Choline + DG(20:2(11Z,14Z)/20:4(8Z,11Z,14Z,17Z)/0:0) => Cytidine monophosphate + Hydrogen Ion + PC(20:2(11Z,14Z)/20:4(8Z,11Z,14Z,17Z))
CDP-ethanolamine + DG(20:2(11Z,14Z)/20:5(5Z,8Z,11Z,14Z,17Z)/0:0) => Cytidine monophosphate + PE(20:2(11Z,14Z)/20:5(5Z,8Z,11Z,14Z,17Z))
CDP-Choline + DG(20:2(11Z,14Z)/20:5(5Z,8Z,11Z,14Z,17Z)/0:0) => Cytidine monophosphate + Hydrogen Ion + PC(20:2(11Z,14Z)/20:5(5Z,8Z,11Z,14Z,17Z))
CDP-ethanolamine + DG(20:2(11Z,14Z)/22:0/0:0) => Cytidine monophosphate + PE(20:2(11Z,14Z)/22:0)
CDP-Choline + DG(20:2(11Z,14Z)/22:0/0:0) => Cytidine monophosphate + Hydrogen Ion + PC(20:2(11Z,14Z)/22:0)
CDP-ethanolamine + DG(20:2(11Z,14Z)/22:1(13Z)/0:0) => Cytidine monophosphate + PE(20:2(11Z,14Z)/22:1(13Z))
CDP-Choline + DG(20:2(11Z,14Z)/22:1(13Z)/0:0) => Cytidine monophosphate + Hydrogen Ion + PC(20:2(11Z,14Z)/22:1(13Z))
CDP-ethanolamine + DG(20:2(11Z,14Z)/22:2(13Z,16Z)/0:0) => Cytidine monophosphate + PE(20:2(11Z,14Z)/22:2(13Z,16Z))
CDP-Choline + DG(20:2(11Z,14Z)/22:2(13Z,16Z)/0:0) => Cytidine monophosphate + Hydrogen Ion + PC(20:2(11Z,14Z)/22:2(13Z,16Z))
CDP-ethanolamine + DG(20:2(11Z,14Z)/22:4(7Z,10Z,13Z,16Z)/0:0) => Cytidine monophosphate + PE(20:2(11Z,14Z)/22:4(7Z,10Z,13Z,16Z))
CDP-Choline + DG(20:2(11Z,14Z)/22:4(7Z,10Z,13Z,16Z)/0:0) => Cytidine monophosphate + Hydrogen Ion + PC(20:2(11Z,14Z)/22:4(7Z,10Z,13Z,16Z))
CDP-ethanolamine + DG(20:2(11Z,14Z)/22:5(4Z,7Z,10Z,13Z,16Z)/0:0) => Cytidine monophosphate + PE(20:2(11Z,14Z)/22:5(4Z,7Z,10Z,13Z,16Z))
CDP-Choline + DG(20:2(11Z,14Z)/22:5(4Z,7Z,10Z,13Z,16Z)/0:0) => Cytidine monophosphate + Hydrogen Ion + PC(20:2(11Z,14Z)/22:5(4Z,7Z,10Z,13Z,16Z))
CDP-ethanolamine + DG(20:2(11Z,14Z)/22:5(7Z,10Z,13Z,16Z,19Z)/0:0) => Cytidine monophosphate + PE(20:2(11Z,14Z)/22:5(7Z,10Z,13Z,16Z,19Z))
CDP-Choline + DG(20:2(11Z,14Z)/22:5(7Z,10Z,13Z,16Z,19Z)/0:0) => Cytidine monophosphate + Hydrogen Ion + PC(20:2(11Z,14Z)/22:5(7Z,10Z,13Z,16Z,19Z))
CDP-ethanolamine + DG(20:2(11Z,14Z)/22:6(4Z,7Z,10Z,13Z,16Z,19Z)/0:0) => Cytidine monophosphate + PE(20:2(11Z,14Z)/22:6(4Z,7Z,10Z,13Z,16Z,19Z))
CDP-Choline + DG(20:2(11Z,14Z)/22:6(4Z,7Z,10Z,13Z,16Z,19Z)/0:0) => Cytidine monophosphate + Hydrogen Ion + PC(20:2(11Z,14Z)/22:6(4Z,7Z,10Z,13Z,16Z,19Z))
CDP-ethanolamine + DG(20:2(11Z,14Z)/24:0/0:0) => Cytidine monophosphate + PE(20:2(11Z,14Z)/24:0)
CDP-Choline + DG(20:2(11Z,14Z)/24:0/0:0) => Cytidine monophosphate + Hydrogen Ion + PC(20:2(11Z,14Z)/24:0)
CDP-ethanolamine + DG(20:2(11Z,14Z)/24:1(15Z)/0:0) => Cytidine monophosphate + PE(20:2(11Z,14Z)/24:1(15Z))
CDP-Choline + DG(20:2(11Z,14Z)/24:1(15Z)/0:0) => Cytidine monophosphate + Hydrogen Ion + PC(20:2(11Z,14Z)/24:1(15Z))
CDP-ethanolamine + DG(20:3(5Z,8Z,11Z)/20:3(5Z,8Z,11Z)/0:0) => Cytidine monophosphate + PE(20:3(5Z,8Z,11Z)/20:3(5Z,8Z,11Z))
CDP-Choline + DG(20:3(5Z,8Z,11Z)/20:3(5Z,8Z,11Z)/0:0) => Cytidine monophosphate + Hydrogen Ion + PC(20:3(5Z,8Z,11Z)/20:3(5Z,8Z,11Z))
CDP-ethanolamine + DG(20:3(5Z,8Z,11Z)/20:3(8Z,11Z,14Z)/0:0) => Cytidine monophosphate + PE(20:3(5Z,8Z,11Z)/20:3(8Z,11Z,14Z))
CDP-Choline + DG(20:3(5Z,8Z,11Z)/20:3(8Z,11Z,14Z)/0:0) => Cytidine monophosphate + Hydrogen Ion + PC(20:3(5Z,8Z,11Z)/20:3(8Z,11Z,14Z))
CDP-ethanolamine + DG(20:3(5Z,8Z,11Z)/20:4(5Z,8Z,11Z,14Z)/0:0) => Cytidine monophosphate + PE(20:3(5Z,8Z,11Z)/20:4(5Z,8Z,11Z,14Z))
CDP-Choline + DG(20:3(5Z,8Z,11Z)/20:4(5Z,8Z,11Z,14Z)/0:0) => Cytidine monophosphate + Hydrogen Ion + PC(20:3(5Z,8Z,11Z)/20:4(5Z,8Z,11Z,14Z))
CDP-ethanolamine + DG(20:3(5Z,8Z,11Z)/20:4(8Z,11Z,14Z,17Z)/0:0) => Cytidine monophosphate + PE(20:3(5Z,8Z,11Z)/20:4(8Z,11Z,14Z,17Z))
CDP-Choline + DG(20:3(5Z,8Z,11Z)/20:4(8Z,11Z,14Z,17Z)/0:0) => Cytidine monophosphate + Hydrogen Ion + PC(20:3(5Z,8Z,11Z)/20:4(8Z,11Z,14Z,17Z))
CDP-ethanolamine + DG(20:3(5Z,8Z,11Z)/20:5(5Z,8Z,11Z,14Z,17Z)/0:0) => Cytidine monophosphate + PE(20:3(5Z,8Z,11Z)/20:5(5Z,8Z,11Z,14Z,17Z))
CDP-Choline + DG(20:3(5Z,8Z,11Z)/20:5(5Z,8Z,11Z,14Z,17Z)/0:0) => Cytidine monophosphate + Hydrogen Ion + PC(20:3(5Z,8Z,11Z)/20:5(5Z,8Z,11Z,14Z,17Z))
CDP-ethanolamine + DG(20:3(5Z,8Z,11Z)/22:0/0:0) => Cytidine monophosphate + PE(20:3(5Z,8Z,11Z)/22:0)
CDP-Choline + DG(20:3(5Z,8Z,11Z)/22:0/0:0) => Cytidine monophosphate + Hydrogen Ion + PC(20:3(5Z,8Z,11Z)/22:0)
CDP-ethanolamine + DG(20:3(5Z,8Z,11Z)/22:1(13Z)/0:0) => Cytidine monophosphate + PE(20:3(5Z,8Z,11Z)/22:1(13Z))
CDP-Choline + DG(20:3(5Z,8Z,11Z)/22:1(13Z)/0:0) => Cytidine monophosphate + Hydrogen Ion + PC(20:3(5Z,8Z,11Z)/22:1(13Z))
CDP-ethanolamine + DG(20:3(5Z,8Z,11Z)/22:2(13Z,16Z)/0:0) => Cytidine monophosphate + PE(20:3(5Z,8Z,11Z)/22:2(13Z,16Z))
CDP-Choline + DG(20:3(5Z,8Z,11Z)/22:2(13Z,16Z)/0:0) => Cytidine monophosphate + Hydrogen Ion + PC(20:3(5Z,8Z,11Z)/22:2(13Z,16Z))
CDP-ethanolamine + DG(20:3(5Z,8Z,11Z)/22:4(7Z,10Z,13Z,16Z)/0:0) => Cytidine monophosphate + PE(20:3(5Z,8Z,11Z)/22:4(7Z,10Z,13Z,16Z))
CDP-Choline + DG(20:3(5Z,8Z,11Z)/22:4(7Z,10Z,13Z,16Z)/0:0) => Cytidine monophosphate + Hydrogen Ion + PC(20:3(5Z,8Z,11Z)/22:4(7Z,10Z,13Z,16Z))
CDP-ethanolamine + DG(20:3(5Z,8Z,11Z)/22:5(4Z,7Z,10Z,13Z,16Z)/0:0) => Cytidine monophosphate + PE(20:3(5Z,8Z,11Z)/22:5(4Z,7Z,10Z,13Z,16Z))
CDP-Choline + DG(20:3(5Z,8Z,11Z)/22:5(4Z,7Z,10Z,13Z,16Z)/0:0) => Cytidine monophosphate + Hydrogen Ion + PC(20:3(5Z,8Z,11Z)/22:5(4Z,7Z,10Z,13Z,16Z))
CDP-ethanolamine + DG(20:3(5Z,8Z,11Z)/22:5(7Z,10Z,13Z,16Z,19Z)/0:0) => Cytidine monophosphate + PE(20:3(5Z,8Z,11Z)/22:5(7Z,10Z,13Z,16Z,19Z))
CDP-Choline + DG(20:3(5Z,8Z,11Z)/22:5(7Z,10Z,13Z,16Z,19Z)/0:0) => Cytidine monophosphate + Hydrogen Ion + PC(20:3(5Z,8Z,11Z)/22:5(7Z,10Z,13Z,16Z,19Z))
CDP-ethanolamine + DG(20:3(5Z,8Z,11Z)/22:6(4Z,7Z,10Z,13Z,16Z,19Z)/0:0) => Cytidine monophosphate + PE(20:3(5Z,8Z,11Z)/22:6(4Z,7Z,10Z,13Z,16Z,19Z))
CDP-Choline + DG(20:3(5Z,8Z,11Z)/22:6(4Z,7Z,10Z,13Z,16Z,19Z)/0:0) => Cytidine monophosphate + Hydrogen Ion + PC(20:3(5Z,8Z,11Z)/22:6(4Z,7Z,10Z,13Z,16Z,19Z))
CDP-ethanolamine + DG(20:3(5Z,8Z,11Z)/24:0/0:0) => Cytidine monophosphate + PE(20:3(5Z,8Z,11Z)/24:0)
CDP-Choline + DG(20:3(5Z,8Z,11Z)/24:0/0:0) => Cytidine monophosphate + Hydrogen Ion + PC(20:3(5Z,8Z,11Z)/24:0)
CDP-ethanolamine + DG(20:3(5Z,8Z,11Z)/24:1(15Z)/0:0) => Cytidine monophosphate + PE(20:3(5Z,8Z,11Z)/24:1(15Z))
CDP-Choline + DG(20:3(5Z,8Z,11Z)/24:1(15Z)/0:0) => Cytidine monophosphate + Hydrogen Ion + PC(20:3(5Z,8Z,11Z)/24:1(15Z))
CDP-ethanolamine + DG(20:3(8Z,11Z,14Z)/20:3(8Z,11Z,14Z)/0:0) => Cytidine monophosphate + PE(20:3(8Z,11Z,14Z)/20:3(8Z,11Z,14Z))
CDP-Choline + DG(20:3(8Z,11Z,14Z)/20:3(8Z,11Z,14Z)/0:0) => Cytidine monophosphate + Hydrogen Ion + PC(20:3(8Z,11Z,14Z)/20:3(8Z,11Z,14Z))
CDP-ethanolamine + DG(20:3(8Z,11Z,14Z)/20:4(5Z,8Z,11Z,14Z)/0:0) => Cytidine monophosphate + PE(20:3(8Z,11Z,14Z)/20:4(5Z,8Z,11Z,14Z))
CDP-Choline + DG(20:3(8Z,11Z,14Z)/20:4(5Z,8Z,11Z,14Z)/0:0) => Cytidine monophosphate + Hydrogen Ion + PC(20:3(8Z,11Z,14Z)/20:4(5Z,8Z,11Z,14Z))
CDP-ethanolamine + DG(20:3(8Z,11Z,14Z)/20:4(8Z,11Z,14Z,17Z)/0:0) => Cytidine monophosphate + PE(20:3(8Z,11Z,14Z)/20:4(8Z,11Z,14Z,17Z))
CDP-Choline + DG(20:3(8Z,11Z,14Z)/20:4(8Z,11Z,14Z,17Z)/0:0) => Cytidine monophosphate + Hydrogen Ion + PC(20:3(8Z,11Z,14Z)/20:4(8Z,11Z,14Z,17Z))
CDP-ethanolamine + DG(20:3(8Z,11Z,14Z)/20:5(5Z,8Z,11Z,14Z,17Z)/0:0) => Cytidine monophosphate + PE(20:3(8Z,11Z,14Z)/20:5(5Z,8Z,11Z,14Z,17Z))
CDP-Choline + DG(20:3(8Z,11Z,14Z)/20:5(5Z,8Z,11Z,14Z,17Z)/0:0) => Cytidine monophosphate + Hydrogen Ion + PC(20:3(8Z,11Z,14Z)/20:5(5Z,8Z,11Z,14Z,17Z))
CDP-ethanolamine + DG(20:3(8Z,11Z,14Z)/22:0/0:0) => Cytidine monophosphate + PE(20:3(8Z,11Z,14Z)/22:0)
CDP-Choline + DG(20:3(8Z,11Z,14Z)/22:0/0:0) => Cytidine monophosphate + Hydrogen Ion + PC(20:3(8Z,11Z,14Z)/22:0)
CDP-ethanolamine + DG(20:3(8Z,11Z,14Z)/22:1(13Z)/0:0) => Cytidine monophosphate + PE(20:3(8Z,11Z,14Z)/22:1(13Z))
CDP-Choline + DG(20:3(8Z,11Z,14Z)/22:1(13Z)/0:0) => Cytidine monophosphate + Hydrogen Ion + PC(20:3(8Z,11Z,14Z)/22:1(13Z))
CDP-ethanolamine + DG(20:3(8Z,11Z,14Z)/22:2(13Z,16Z)/0:0) => Cytidine monophosphate + PE(20:3(8Z,11Z,14Z)/22:2(13Z,16Z))
CDP-Choline + DG(20:3(8Z,11Z,14Z)/22:2(13Z,16Z)/0:0) => Cytidine monophosphate + Hydrogen Ion + PC(20:3(8Z,11Z,14Z)/22:2(13Z,16Z))
CDP-ethanolamine + DG(20:3(8Z,11Z,14Z)/22:4(7Z,10Z,13Z,16Z)/0:0) => Cytidine monophosphate + PE(20:3(8Z,11Z,14Z)/22:4(7Z,10Z,13Z,16Z))
CDP-Choline + DG(20:3(8Z,11Z,14Z)/22:4(7Z,10Z,13Z,16Z)/0:0) => Cytidine monophosphate + Hydrogen Ion + PC(20:3(8Z,11Z,14Z)/22:4(7Z,10Z,13Z,16Z))
CDP-ethanolamine + DG(20:3(8Z,11Z,14Z)/22:5(4Z,7Z,10Z,13Z,16Z)/0:0) => Cytidine monophosphate + PE(20:3(8Z,11Z,14Z)/22:5(4Z,7Z,10Z,13Z,16Z))
CDP-Choline + DG(20:3(8Z,11Z,14Z)/22:5(4Z,7Z,10Z,13Z,16Z)/0:0) => Cytidine monophosphate + Hydrogen Ion + PC(20:3(8Z,11Z,14Z)/22:5(4Z,7Z,10Z,13Z,16Z))
CDP-ethanolamine + DG(20:3(8Z,11Z,14Z)/22:5(7Z,10Z,13Z,16Z,19Z)/0:0) => Cytidine monophosphate + PE(20:3(8Z,11Z,14Z)/22:5(7Z,10Z,13Z,16Z,19Z))
CDP-Choline + DG(20:3(8Z,11Z,14Z)/22:5(7Z,10Z,13Z,16Z,19Z)/0:0) => Cytidine monophosphate + Hydrogen Ion + PC(20:3(8Z,11Z,14Z)/22:5(7Z,10Z,13Z,16Z,19Z))
CDP-ethanolamine + DG(20:3(8Z,11Z,14Z)/22:6(4Z,7Z,10Z,13Z,16Z,19Z)/0:0) => Cytidine monophosphate + PE(20:3(8Z,11Z,14Z)/22:6(4Z,7Z,10Z,13Z,16Z,19Z))
CDP-Choline + DG(20:3(8Z,11Z,14Z)/22:6(4Z,7Z,10Z,13Z,16Z,19Z)/0:0) => Cytidine monophosphate + Hydrogen Ion + PC(20:3(8Z,11Z,14Z)/22:6(4Z,7Z,10Z,13Z,16Z,19Z))
CDP-ethanolamine + DG(20:3(8Z,11Z,14Z)/24:0/0:0) => Cytidine monophosphate + PE(20:3(8Z,11Z,14Z)/24:0)
CDP-Choline + DG(20:3(8Z,11Z,14Z)/24:0/0:0) => Cytidine monophosphate + Hydrogen Ion + PC(20:3(8Z,11Z,14Z)/24:0)
CDP-ethanolamine + DG(20:3(8Z,11Z,14Z)/24:1(15Z)/0:0) => Cytidine monophosphate + PE(20:3(8Z,11Z,14Z)/24:1(15Z))
CDP-Choline + DG(20:3(8Z,11Z,14Z)/24:1(15Z)/0:0) => Cytidine monophosphate + Hydrogen Ion + PC(20:3(8Z,11Z,14Z)/24:1(15Z))
CDP-ethanolamine + DG(20:4(5Z,8Z,11Z,14Z)/20:4(5Z,8Z,11Z,14Z)/0:0) => Cytidine monophosphate + PE(20:4(5Z,8Z,11Z,14Z)/20:4(5Z,8Z,11Z,14Z))
CDP-Choline + DG(20:4(5Z,8Z,11Z,14Z)/20:4(5Z,8Z,11Z,14Z)/0:0) => Cytidine monophosphate + Hydrogen Ion + PC(20:4(5Z,8Z,11Z,14Z)/20:4(5Z,8Z,11Z,14Z))
CDP-ethanolamine + DG(20:4(5Z,8Z,11Z,14Z)/20:4(8Z,11Z,14Z,17Z)/0:0) => Cytidine monophosphate + PE(20:4(5Z,8Z,11Z,14Z)/20:4(8Z,11Z,14Z,17Z))
CDP-Choline + DG(20:4(5Z,8Z,11Z,14Z)/20:4(8Z,11Z,14Z,17Z)/0:0) => Cytidine monophosphate + Hydrogen Ion + PC(20:4(5Z,8Z,11Z,14Z)/20:4(8Z,11Z,14Z,17Z))